Biotin metabolism in Escherichia coli DEC14B
Subsystem of AGORA2 Escherichia coli DEC14B, a genome-scale metabolic model of Escherichia coli DEC14B, version 2.01. It holds 19 reactions and 13 genes.

reaction | equation | compartment | EC | gene rule | PMID
AOXSr: 8-amino-7-oxononanoate synthase | L-alanine + proton + Pimeloyl-CoA ⇌ 8-Amino-7-oxononanoate + Carbon dioxide + Coenzyme A | cytosol | 2.3.1.47 | - | -
AMAOTr: adenosylmethionine-8-amino-7-oxononanoate transaminase | 8-Amino-7-oxononanoate + S-Adenosyl-L-methionine ⇌ S-Adenosyl-4-methylthio-2-oxobutanoate + 7,8-Diaminononanoate | cytosol | 2.6.1.62 | 868202.3.1126.peg | -
DBTS: dethiobiotin synthase | ATP + Carbon dioxide + 7,8-Diaminononanoate → ADP + Dethiobiotin + 3 proton + hydrogenphosphate | cytosol | 6.3.3.3 | 868202.3.1130.peg or 868202.3.2101.peg | -
BTS4: Biotin synthase | S-Adenosyl-L-methionine + Dethiobiotin + Sulfur → Biotin + 5-Deoxyadenosine + proton + L-methionine | cytosol | 2.8.1.6 | 868202.3.1127.peg | -
BAAH: Biotin-amide amidohydrolase | Biotin amide + Water ⇌ Biotin + Ammonium | cytosol | - | BE76_RS02395 or WP_001295506.1 | -
BSORx: Biotin sulfoxide reductase | d-biotin d-sulfoxide + proton + Nicotinamide adenine dinucleotide - reduced → Biotin + Water + Nicotinamide adenine dinucleotide | cytosol | 1.-.-.- | WP_001371378.1 or BE76_RS04780 | -
BSORy: Biotin sulfoxide reductase | d-biotin d-sulfoxide + proton + Nicotinamide adenine dinucleotide phosphate - reduced → Biotin + Water + Nicotinamide adenine dinucleotide phosphate | cytosol | 1.-.-.- | BE76_RS04780 or WP_001371378.1 | -
BTNCLi: biotin-carboxyl-carrier-protein:carbon-dioxide ligase (ADP-forming) | Holocarboxylase (biotin covalent bound to Lys residue of apoC) + ATP + Bicarbonate → ADP + Carboxybiotin-carboxyl-carrier protein + proton + hydrogenphosphate | cytosol | - | (BE76_RS02300 and BE76_RS06195 and BE76_RS06200 and unknown gene) or WP_000815522.1 | -
BTND1: Biotinidase (Biotin) | Biocytin + Water → Biotin + L-lysine | cytosol | 3.5.1.12 | WP_001295506.1 or BE76_RS02395 | -
MALCOAMT: Malonyl-CoA methyltransferase BioC | S-Adenosyl-L-methionine + Malonyl-CoA → S-Adenosyl-L-homocysteine + Malonyl-CoA methyl ester | cytosol | 2.1.1.197 | - | -
MALCOACD: Malonyl-CoA condensation catalyzed by FabH | proton + Malonyl-[acyl-carrier protein] + Malonyl-CoA methyl ester → 3-ketoglutaryl-ACP methyl ester + Carbon dioxide + Coenzyme A | cytosol | - | - | -
3OAACPR1: 3-ketoacyl-ACP-reductase (FabG) | 3-ketoglutaryl-ACP methyl ester + proton + Nicotinamide adenine dinucleotide phosphate - reduced → 3-hydroxyglutaryl-ACP methyl ester + Nicotinamide adenine dinucleotide phosphate | cytosol | - | - | -
3HACPR1: 3-hydroxyacyl-ACP-dehydratase (FabZ) | 3-hydroxyglutaryl-ACP methyl ester → Enoylglutaryl-ACP methyl ester + Water | cytosol | - | - | -
EACPR1: Enoyl-ACP-reductase (FabI) | Enoylglutaryl-ACP methyl ester + proton + Nicotinamide adenine dinucleotide phosphate - reduced → Glutaryl-ACP methyl ester + Nicotinamide adenine dinucleotide phosphate | cytosol | - | - | -
GACPCD: Glutaryl-ACP condensation catalyzed by FabB or FabF | Glutaryl-ACP methyl ester + proton + Malonyl-[acyl-carrier protein] → 3-ketopimeloyl-ACP methyl ester + acyl carrier protein + Carbon dioxide | cytosol | - | - | -
3OAACPR2: 3-ketoacyl-ACP-reductase (FabG) | 3-ketopimeloyl-ACP methyl ester + proton + Nicotinamide adenine dinucleotide phosphate - reduced → 3-hydroxypimeloyl-ACP methyl ester + Nicotinamide adenine dinucleotide phosphate | cytosol | - | - | -
3HACPR2: 3-hydroxyacyl-ACP-dehydratase (FabZ) | 3-hydroxypimeloyl-ACP methyl ester → Enoylpimeloyl-ACP methyl ester + Water | cytosol | - | - | -
EACPR2: Enoyl-ACP-reductase (FabI) | Enoylpimeloyl-ACP methyl ester + proton + Nicotinamide adenine dinucleotide phosphate - reduced → Nicotinamide adenine dinucleotide phosphate + Pimeloyl-ACP methyl ester | cytosol | - | - | -
PMACPME: Cleavage of ester from pimeloyl-ACP methyl ester (BioH) | Water + Pimeloyl-ACP methyl ester → proton + methanol + Pimeloyl-ACP | cytosol | 3.1.1.85 | 868202.3.4088_4.peg | -